One subsystem of SR_LR (itsamit/BovineGut), a genome-scale metabolic model of an organism or community that the file does not name: 6 reactions and 5 genes.
The model file names no subsystems; reactions are grouped by the subsystem or pathway that their identifiers have in BiGG, VMH, KEGG or MetaCyc, so a group may be only a fragment of its pathway.

- LacCer + H2O <=> Galactose + Glucocerebroside in the c0sr. beta-D-Galactosyl-1,4-beta-D-glucosylceramide galactohydrolase (EC 3.2.1.23), encoded by fig|6666666.1104745.peg.144 or fig|6666666.1104745.peg.925.
- Digalactosylceramide + H2O <=> Cerebroside + Galactose in the c0sr. Digalactosylceramide galactohydrolase (EC 3.2.1.22), encoded by fig|6666666.1104745.peg.213.
- H2O + LacCer <=> beta D-Galactose + Glucocerebroside in the c0sr. beta-D-Galactosyl-1,4-beta-D-glucosylceramide galactohydrolase (EC 3.2.1.23), encoded by fig|6666666.1104745.peg.144 or fig|6666666.1104745.peg.925.
- LacCer + H2O <=> Galactose + Glucocerebroside in the c0lr. beta-D-Galactosyl-1,4-beta-D-glucosylceramide galactohydrolase (EC 3.2.1.23), encoded by fig|6666666.1104740.peg.1505.
- H2O + LacCer <=> beta D-Galactose + Glucocerebroside in the c0lr. beta-D-Galactosyl-1,4-beta-D-glucosylceramide galactohydrolase (EC 3.2.1.23), encoded by fig|6666666.1104740.peg.1505.
- Neu5Ac + Cerebroside <=> GM4 + H2O in the c0lr. Acylneuraminyl hydrolase (EC 3.2.1.18), encoded by fig|6666666.1104740.peg.377.

Genes: fig|6666666.1104745.peg.144, fig|6666666.1104745.peg.925, fig|6666666.1104745.peg.213, fig|6666666.1104740.peg.1505, fig|6666666.1104740.peg.377

Subsystem: Sphingolipid metabolism